Ubiquinone and other terpenoid-quinone biosynthesis in Lactobacillus apis
Subsystem of Lactobacillus apis strain Hma11 (Tjmoutinho/Lactobacillus), a genome-scale metabolic model of Lactobacillus apis. It holds 7 reactions and 4 genes.
The model file names no subsystems; reactions are grouped by the subsystem or pathway that their identifiers have in BiGG, VMH, KEGG or MetaCyc, so a group may be only a fragment of its pathway.

- 2-Oxoglutarate + L-Tyrosine ⇌ L-Glutamate + p-hydroxyphenylpyruvate in the cytosol. L-Tyrosine:2-oxoglutarate aminotransferase (EC 2.6.1.1, 2.6.1.5, 2.6.1.57), encoded by 303541_._3_._peg_._1536 or 303541_._3_._peg_._1556 or 303541_._3_._peg_._410 or 303541_._3_._peg_._895.
- 4-Hydroxybenzoate + Farnesylfarnesylgeraniol → PPi + H+ + 3-Octaprenyl-4-hydroxybenzoate in the cytosol. all-trans-octaprenyl-diphosphate:4-hydroxybenzoate 3-octaprenyltransferase (EC 2.5.1.-, 2.5.1.39), no gene assigned.
- H+ + 3-Octaprenyl-4-hydroxybenzoate → CO2 + 2-Octaprenylphenol in the cytosol. 3-octaprenyl-4-hydroxybenzoate carboxy-lyase (EC 4.1.1.-), no gene assigned.
- S-Adenosyl-L-methionine + 2-Octaprenyl-6-methoxy-1,4-benzoquinone → S-Adenosyl-homocysteine + H+ + 2-Octaprenyl-3-methyl-6-methoxy-1,4-benzoquinone in the cytosol. rxn03397_c (EC 2.1.1.201), no gene assigned.
- NADPH + O2 + H+ + 2-Octaprenyl-3-methyl-6-methoxy-1,4-benzoquinone → H2O + NADP + 2-Octaprenyl-3-methyl-5-hydroxy-6-methoxy-1,4-benzoquinone in the cytosol. 2-Octaprenyl-3-methyl-6-methoxy-1,4-benzoquinone ,NADPH2:oxygen oxidoreductase (EC 1.14.13.-), no gene assigned.
- S-Adenosyl-L-methionine + 2-Octaprenyl-3-methyl-5-hydroxy-6-methoxy-1,4-benzoquinone → S-Adenosyl-homocysteine + H+ + Ubiquinone-8 in the cytosol. 3-demethylubiquinone-9 3-o-methyltransferase (EC 2.1.1.64), no gene assigned.
- S-Adenosyl-L-methionine + 2-Octaprenyl-6-hydroxyphenol → S-Adenosyl-homocysteine + H+ + 2-Octaprenyl-6-methoxyphenol in the cytosol. S-adenosyl-L-methionine:3-(all-trans-octaprenyl)benzene-1,2-diol 2-O-methyltransferase (EC 2.1.1.222), no gene assigned.

Genes: 303541_._3_._peg_._1536, 303541_._3_._peg_._1556, 303541_._3_._peg_._410, 303541_._3_._peg_._895